A KEGG organism pathway
Organism: Pleomorphomonas sp. SM30 (Prokaryotes > Bacteria > Alphaproteobacteria > Pleomorphomonas) (part 8 of 9)
Derived from the reference map by orthology, which does not show that the pathway is active here.

Further reactions
* UDP-glucose <=> D-Glucose 1-phosphate. UDP-glucose + H2O <=> UMP + D-Glucose 1-phosphate (R00287, EC 3.6.1.9). Catalysed by nucleoside triphosphate diphosphatase: mazG.
* Sucrose <=> D-Glucose + D-Fructose. Sucrose + H2O <=> D-Fructose + D-Glucose (R00801, EC 3.2.1.20). Catalysed by alpha-glucosidase: malL (OHA_1_01234).
* UDP-glucose <=> alpha,alpha'-Trehalose 6-phosphate. UDP-glucose + alpha-D-Glucose 6-phosphate <=> UDP + alpha,alpha'-Trehalose 6-phosphate (R02737, EC 2.4.1.15). Catalysed by trehalose 6-phosphate synthase: otsA (OHA_1_03481).
* alpha,alpha'-Trehalose 6-phosphate <=> alpha,alpha-Trehalose. alpha,alpha'-Trehalose 6-phosphate + H2O <=> alpha,alpha-Trehalose + Orthophosphate (R02778, EC 3.1.3.12). Catalysed by trehalose 6-phosphate phosphatase: otsB_1 (OHA_1_03482), otsB_2 (OHA_1_04322).
* UDP-glucose <=> Cellulose. UDP-glucose + Cellulose <=> UDP + Cellulose (R02889, EC 2.4.1.12). Catalysed by cellulose synthase (UDP-forming): bcsA (OHA_1_02072).
* Cellobiose <=> D-Glucose. Cellobiose + H2O <=> 2 D-Glucose (R00306, EC 3.2.1.21). Catalysed by beta-glucosidase: bglB; beta-glucosidase: bglA.
* Cellulose <=> Cellodextrin. Cellulose + H2O <=> Cellulose + Cellodextrin (R11307, EC 3.2.1.4). Catalysed by endoglucanase: cel-3_1 (OHA_1_00670), cel-3_2 (OHA_1_01604).
* Cellodextrin <=> Cellobiose. Cellodextrin + (n-2) H2O <=> (n-2) D-Glucose + Cellobiose (R02887, EC 3.2.1.21). Catalysed by beta-glucosidase: bglB; beta-glucosidase: bglA.
* Cellodextrin <=> Cellobiose (R11308, EC 3.2.1.4). Catalysed by endoglucanase: cel-3_1, cel-3_2.
* beta-D-Glucoside <=> D-Glucose. beta-D-Glucoside + H2O <=> D-Glucose + ROH (R03527, EC 3.2.1.21). Catalysed by beta-glucosidase: bglB; beta-glucosidase: bglA.
* D-Glucuronolactone <=> D-Glucarate. D-Glucuronolactone + NAD+ + 2 H2O <=> D-Glucarate + NADH + H+ (R02957, EC 1.2.1.3). Catalysed by aldehyde dehydrogenase (NAD+): ald_1, ald_3.
* 2,5-Dioxopentanoate <=> 2-Oxoglutarate. 2,5-Dioxopentanoate + NAD+ + H2O <=> 2-Oxoglutarate + NADH + H+ (R11768, EC 1.2.1.-). Catalysed by alpha-ketoglutaric semialdehyde dehydrogenase: aldHT (OHA_1_02904).
* 3-Dehydro-L-gulonate <=> 3-Dehydro-L-gulonate 6-phosphate. 3-Dehydro-L-gulonate + ATP <=> 3-Dehydro-L-gulonate 6-phosphate + ADP (R07127, EC 2.7.1.53). Catalysed by L-xylulokinase: lyx (OHA_2_00108).
* L-Xylulose <=> L-Xylulose 5-phosphate. ATP + L-Xylulose <=> ADP + L-Xylulose 5-phosphate (R01901, EC 2.7.1.53). Catalysed by L-xylulokinase: lyx.
* L-Arabinonate <=> 2-Dehydro-3-deoxy-L-arabinonate. L-Arabinonate <=> 2-Dehydro-3-deoxy-L-arabinonate + H2O (R02522, EC 4.2.1.25). Catalysed by L-arabonate dehydrase: araC_1 (OHA_1_01200).
* O-Succinyl-L-homoserine <=> L-Homocysteine. O-Succinyl-L-homoserine + Hydrogen sulfide <=> L-Homocysteine + Succinate (R01288, EC 2.5.1.-). Catalysed by O-succinylhomoserine sulfhydrylase: metZ (OHA_1_02366).
* Indole-3-acetaldehyde <=> Indole-3-acetate. Indole-3-acetaldehyde + NAD+ + H2O <=> Indole-3-acetate + NADH + H+ (R02678, EC 1.2.1.3). Catalysed by aldehyde dehydrogenase (NAD+): ald_1, ald_3.
* (Indol-3-yl)acetamide <=> Indole-3-acetate. (Indol-3-yl)acetamide + H2O <=> Indole-3-acetate + Ammonia (R03096, EC 3.5.1.4). Catalysed by amidase: gatA_2, OHA_1_01442, aam_2, nylA_1, nylA_2, gatA, OHA_2_00091.
* 3-Indoleacetonitrile <=> Indole-3-acetate. 3-Indoleacetonitrile + 2 H2O <=> Indole-3-acetate + Ammonia (R03093, EC 3.5.5.1). Catalysed by nitrilase: nitA.
* 4-Hydroxybenzoyl-CoA <=> 4-Hydroxybenzoate. 4-Hydroxybenzoyl-CoA + H2O <=> 4-Hydroxybenzoate + CoA (R01301, EC 3.1.2.23). Catalysed by 4-hydroxybenzoyl-CoA thioesterase: OHA_1_04276.
* 3-Oxoadipyl-CoA <=> 3-Oxoadipate. Succinyl-CoA + 3-Oxoadipate <=> Succinate + 3-Oxoadipyl-CoA (R02990, EC 2.8.3.6). Catalysed by 3-oxoadipate CoA-transferase, alpha subunit: atoD (OHA_1_04043); 3-oxoadipate CoA-transferase, beta subunit: atoA (OHA_1_04044).
* 3-Oxoadipate <=> 2-Maleylacetate. 3-Oxoadipate + NAD+ <=> 2-Maleylacetate + NADH + H+ (R02988, EC 1.3.1.32). Catalysed by maleylacetate reductase: tfdF.
* 3-Oxoadipate <=> 2-Maleylacetate. 3-Oxoadipate + NADP+ <=> 2-Maleylacetate + NADPH + H+ (R02989, EC 1.3.1.32). Catalysed by maleylacetate reductase: tfdF.
* L-Formylkynurenine <=> Formylanthranilate. L-Formylkynurenine + H2O <=> Formylanthranilate + L-Alanine (R03936, EC 3.7.1.3). Catalysed by kynureninase: kynU.
* Formylanthranilate <=> Anthranilate. Formylanthranilate + H2O <=> Formate + Anthranilate (R00988, EC 3.5.1.9). Catalysed by arylformamidase: OHA_1_02684.
* Anthranilate <=> L-Kynurenine. L-Kynurenine + H2O <=> Anthranilate + L-Alanine (R00987, EC 3.7.1.3). Catalysed by kynureninase: kynU.
* 3-Hydroxyanthranilate <=> Cinnavalininate. 2 3-Hydroxyanthranilate + 4 Oxygen <=> Cinnavalininate + 2 Superoxide + 2 Hydrogen peroxide + 2 H+ (R02670, EC 1.11.1.21). Catalysed by catalase-peroxidase: katG1.
* Nicotinate D-ribonucleotide <=> Nicotinate. Nicotinate D-ribonucleotide + Diphosphate + ADP + Orthophosphate <=> Nicotinate + 5-Phospho-alpha-D-ribose 1-diphosphate + ATP + H2O + H+ (R01724, EC 6.3.4.21). Catalysed by nicotinate phosphoribosyltransferase: pncB (OHA_1_00782).
* Nicotinate <=> Nicotinamide. Nicotinamide + H2O <=> Nicotinate + Ammonia (R01268, EC 3.5.1.19). Catalysed by nicotinamidase/pyrazinamidase: OHA_1_04153.
* Nicotinate D-ribonucleotide <=> Deamino-NAD+. Deamino-NAD+ + H2O <=> AMP + Nicotinate D-ribonucleotide (R03004, EC 3.6.1.22, 3.6.1.9). Catalysed by NAD+ diphosphatase: nudC (OHA_1_02290); nucleoside triphosphate diphosphatase: mazG.
* Nicotinate D-ribonucleotide <=> Nicotinate D-ribonucleoside. Nicotinate D-ribonucleotide + H2O <=> Nicotinate D-ribonucleoside + Orthophosphate (R03346, EC 3.1.3.5). Catalysed by 5'/3'-nucleotidase: surE_1, surE_2; 5'-nucleotidase / UDP-sugar diphosphatase: yfkN.
* Nicotinate D-ribonucleoside <=> Nicotinate. Nicotinate D-ribonucleoside + Orthophosphate <=> Nicotinate + alpha-D-Ribose 1-phosphate + H+ (R02295, EC 2.4.2.1). Catalysed by purine-nucleoside phosphorylase: punA.
* NAD+ <=> NADP+. ATP + NAD+ <=> ADP + NADP+ (R00104, EC 2.7.1.23). Catalysed by NAD+ kinase: ppnK (OHA_1_02236).
* NAD+ <=> NADP+. NADPH + NAD+ + H+ <=> NADP+ + NADH + H+ (R13176, EC 7.1.1.1). Catalysed by proton-translocating NAD(P)+ transhydrogenase subunit alpha: pntA (OHA_1_03659), pntAA (OHA_1_03660); proton-translocating NAD(P)+ transhydrogenase subunit beta: pntB (OHA_1_03658).
* dGDP <=> dGTP. dGTP + Pyruvate <=> dGDP + Phosphoenolpyruvate (R01858, EC 2.7.1.40). Catalysed by pyruvate kinase: pykF, pyk.
* dGDP <=> dGMP. ATP + dGMP <=> ADP + dGDP (R02090, EC 2.7.4.8). Catalysed by guanylate kinase: gmk.
* dCDP <=> dCMP. ATP + dCMP <=> ADP + dCDP (R01665, EC 2.7.4.25). Catalysed by CMP/dCMP kinase: cmk.
* Links Enzyme N6-(lipoyl)lysine + 4-Methyl-2-oxopentanoate and [Dihydrolipoyllysine-residue (2-methylpropanoyl)transferase] S-(3-methylbutanoyl)dihydrolipoyllysine. 4-Methyl-2-oxopentanoate + Enzyme N6-(lipoyl)lysine <=> [Dihydrolipoyllysine-residue (2-methylpropanoyl)transferase] S-(3-methylbutanoyl)dihydrolipoyllysine + CO2 (R01702, EC 1.2.4.4). Catalysed by 2-oxoisovalerate dehydrogenase E1 component: acoB.
* L-Alanine <=> Pyruvate. L-Alanine + NAD+ + H2O <=> Pyruvate + Ammonia + NADH + H+ (R00396, EC 1.4.1.1). Catalysed by alanine dehydrogenase: ald (OHA_1_01768).
* L-Alanine <=> D-Alanine (R00401, EC 5.1.1.1). Catalysed by alanine racemase: alr (OHA_2_00096).
* 2,3-Dihydroxytoluene <=> 2-Hydroxy-6-keto-2,4-heptadienoate. 2,3-Dihydroxytoluene + Oxygen <=> 2-Hydroxy-6-keto-2,4-heptadienoate (R04089, EC 1.13.11.2). Catalysed by catechol 2,3-dioxygenase: catE_1, catE_2.
* Formylmethanofuran <=> Formate. Formylmethanofuran + H2O <=> Formate + Methanofuran (R08060, EC 1.2.7.12). Catalysed by formylmethanofuran dehydrogenase subunit A: fhcA; formylmethanofuran dehydrogenase subunit B: fhcB; formylmethanofuran dehydrogenase subunit C: fhcC.
* Formate <=> CO2. Formate + NAD+ <=> H+ + CO2 + NADH (R00519, EC 1.17.1.9). Catalysed by formate dehydrogenase major subunit: fdh2A (OHA_1_02386); formate dehydrogenase iron-sulfur subunit: fdh2B (OHA_1_02387); formate dehydrogenase subunit delta: fdh2D (OHA_1_02384); formate dehydrogenase subunit gamma: fdh2C (OHA_1_02388).
* 5,10-Methenyltetrahydromethanopterin <=> 5,10-Methylenetetrahydromethanopterin. 5,10-Methylenetetrahydromethanopterin + NADP+ <=> 5,10-Methenyltetrahydromethanopterin + NADPH (R08059, EC 1.5.1.-). Catalysed by methylene-tetrahydromethanopterin dehydrogenase: mtdA (OHA_1_01037).
* 4-Guanidinobutanamide <=> 4-Guanidinobutanoate. 4-Guanidinobutanamide + H2O <=> 4-Guanidinobutanoate + Ammonia (R03180, EC 3.5.1.4). Catalysed by amidase: gatA_2, OHA_1_01442, aam_2, nylA_1, nylA_2, gatA, OHA_2_00091.
* D-Arginine <=> 5-Guanidino-2-oxopentanoate. D-Arginine + 2-Oxo acid <=> 5-Guanidino-2-oxopentanoate + D-Amino acid (R02924, EC 2.6.1.21). Catalysed by D-alanine transaminase: dat_1.
* Indole <=> L-Tryptophan. L-Serine + Indole <=> L-Tryptophan + H2O (R00674, EC 4.2.1.20). Catalysed by tryptophan synthase alpha chain: trpA; tryptophan synthase beta chain: trpB.
* Pyridoxal phosphate <=> Pyridoxamine phosphate. Pyridoxamine phosphate + H2O + Oxygen <=> Pyridoxal phosphate + Ammonia + Hydrogen peroxide (R00277, EC 1.4.3.5). Catalysed by pyridoxamine 5'-phosphate oxidase: pdxH.
* Pyridoxamine phosphate <=> Pyridoxamine. ATP + Pyridoxamine <=> ADP + Pyridoxamine phosphate (R02493, EC 2.7.1.35). Catalysed by pyridoxine kinase: pdxK.
* D-Gluconic acid <=> D-Glucono-1,5-lactone. D-Glucono-1,5-lactone + H2O <=> D-Gluconic acid (R01519, EC 3.1.1.17). Catalysed by gluconolactonase: gnl.
* D-Glucono-1,5-lactone <=> D-Glucose. D-Glucose + Ubiquinone <=> D-Glucono-1,5-lactone + Ubiquinol (R06620, EC 1.1.5.2). Catalysed by quinoprotein glucose dehydrogenase: gcd (OHA_1_03797).
* O-Phospho-L-serine <=> L-Cysteine. O-Phospho-L-serine + Hydrogen sulfide <=> L-Cysteine + Orthophosphate (R07274, EC 2.5.1.47). Catalysed by cysteine synthase: cysK, cysK1.
* Thiamine <=> 5-(2-Hydroxyethyl)-4-methylthiazole + 4-Amino-5-hydroxymethyl-2-methylpyrimidine. Thiamine + H2O <=> 4-Amino-5-hydroxymethyl-2-methylpyrimidine + 5-(2-Hydroxyethyl)-4-methylthiazole + H+ (R02133, EC 3.5.99.2). Catalysed by thiaminase (transcriptional activator TenA): tenA (OHA_1_00322).
* 4-Amino-5-aminomethyl-2-methylpyrimidine <=> 4-Amino-5-hydroxymethyl-2-methylpyrimidine. 4-Amino-5-aminomethyl-2-methylpyrimidine + H2O <=> 4-Amino-5-hydroxymethyl-2-methylpyrimidine + Ammonia (R09993, EC 3.5.99.2). Catalysed by thiaminase (transcriptional activator TenA): tenA.
* Thymine <=> Thymidine. Thymidine + Orthophosphate <=> Thymine + 2-Deoxy-D-ribose 1-phosphate (R01570, EC 2.4.2.4). Catalysed by thymidine phosphorylase: deoA (OHA_1_02796).
* dTTP <=> dTMP. dTTP + H2O <=> dTMP + Diphosphate (R11323, EC 3.6.1.9, 3.6.1.-). Catalysed by nucleoside triphosphate diphosphatase: mazG; nucleoside triphosphate pyrophosphatase: yceF, yhdE.
* Thymidine <=> dTMP. dTMP + H2O <=> Thymidine + Orthophosphate (R01569, EC 3.1.3.5, 3.1.3.89). Catalysed by 5'/3'-nucleotidase: surE_1, surE_2; 5'-nucleotidase: OHA_1_00606; 5'-nucleotidase / UDP-sugar diphosphatase: yfkN.
* 3-Hydroxypimeloyl-CoA <=> 3-Oxopimeloyl-CoA. 3-Hydroxypimeloyl-CoA + NAD+ <=> 3-Oxopimeloyl-CoA + NADH + H+ (R05305, EC 1.1.1.35). Catalysed by 3-hydroxyacyl-CoA dehydrogenase / enoyl-CoA hydratase / 3-hydroxybutyryl-CoA epimerase: fadJ_1; 3-hydroxyacyl-CoA dehydrogenase: fadJ_2.
* Biotin <=> Biotinyl-5'-AMP. ATP + Biotin <=> Diphosphate + Biotinyl-5'-AMP (R01074, EC 6.3.4.15). Catalysed by BirA family transcriptional regulator, biotin operon repressor / biotin---[acetyl-CoA-carboxylase] ligase: birA_1 (OHA_1_00315).
* Biotinyl-5'-AMP <=> Holo-[carboxylase]. Biotinyl-5'-AMP + Apo-[carboxylase] <=> AMP + Holo-[carboxylase] (R05145, EC 6.3.4.15). Catalysed by BirA family transcriptional regulator, biotin operon repressor / biotin---[acetyl-CoA-carboxylase] ligase: birA_1.
* (S)-Allantoin <=> (R)(-)-Allantoin (R03925, EC 5.1.99.3). Catalysed by allantoin racemase: OHA_1_02866, OHA_1_02973.
* Allantoate <=> (S)-Ureidoglycine. Allantoate + H2O <=> (S)-Ureidoglycine + Ammonia + CO2 (R02423, EC 3.5.3.9). Catalysed by allantoate deiminase: amaB_1 (OHA_1_00641).
* Urea <=> Urea-1-carboxylate. ATP + Urea + HCO3- <=> ADP + Orthophosphate + Urea-1-carboxylate (R00774, EC 6.3.4.6). Catalysed by urea/guanidine carboxylase: kipI (OHA_1_00697).
* Urea-1-carboxylate <=> CO2. Urea-1-carboxylate + H2O <=> 2 CO2 + 2 Ammonia (R00005, EC 3.5.1.54). Catalysed by allophanate hydrolase: atzF (OHA_1_04343), atzF (OHA_2_00069).
* Urea <=> HCO3-. Urea + 2 H2O <=> HCO3- + 2 Ammonia (R13420, EC 3.5.1.5). Catalysed by urease subunit alpha: ureC1 (OHA_1_02716), ureC (OHA_2_00081); urease subunit beta: ureB1 (OHA_1_02713); urease subunit gamma: ureA (OHA_1_02711); urease subunit gamma/beta: ureA (OHA_2_00080).
* HCO3- <=> CO2. HCO3- + H+ <=> CO2 + H2O (R10092, EC 4.2.1.1). Catalysed by carbonic anhydrase: cynT (OHA_1_03091).
* Maltose <=> D-Glucose. Maltose + H2O <=> 2 D-Glucose (R00028, EC 3.2.1.20). Catalysed by alpha-glucosidase: malL.
* S-Adenosyl-L-homocysteine <=> S-Inosyl-L-homocysteine. S-Adenosyl-L-homocysteine + H2O <=> S-Inosyl-L-homocysteine + Ammonia (R00193, EC 3.5.4.28). Catalysed by 5-methylthioadenosine/S-adenosylhomocysteine deaminase: OHA_1_01084, atzA_1, OHA_1_02872, atzA_2, OHA_2_00016.
* 4a-Hydroxytetrahydrobiopterin <=> Dihydrobiopterin. 4a-Hydroxytetrahydrobiopterin <=> Dihydrobiopterin + H2O (R04734, EC 4.2.1.96). Catalysed by 4a-hydroxytetrahydrobiopterin dehydratase: OHA_1_01039.
* Tetrahydrobiopterin <=> 7,8-Dihydrobiopterin. Tetrahydrobiopterin + NADP+ <=> 7,8-Dihydrobiopterin + NADPH + H+ (R11765, EC 1.5.1.3). Catalysed by dihydrofolate reductase: dhfrIII.
* L-Ornithine <=> L-Proline. L-Ornithine <=> L-Proline + Ammonia (R00671, EC 4.3.1.12). Catalysed by ornithine cyclodeaminase: rapL (OHA_1_00570).
* Naringenin <=> Naringenin 7-O-beta-D-glucoside. Naringenin 7-O-beta-D-glucoside + H2O <=> Naringenin + beta-D-Glucose (R13081, EC 3.2.1.21). Catalysed by beta-glucosidase: bglB; beta-glucosidase: bglA.
* (S)-4-Hydroxymandelonitrile <=> Dhurrin. Dhurrin + H2O <=> (S)-4-Hydroxymandelonitrile + beta-D-Glucose (R10035, EC 3.2.1.21). Catalysed by beta-glucosidase: bglB; beta-glucosidase: bglA.
* L-Ribulose 5-phosphate <=> L-Ribulose. ATP + L-Ribulose <=> ADP + L-Ribulose 5-phosphate (R02439, EC 2.7.1.16). Catalysed by L-ribulokinase: araB.
* Methylamine <=> Formaldehyde. Methylamine + H2O + 2 Amicyanin <=> Formaldehyde + Ammonia + 2 Reduced amicyanin + 2 H+ (R00606, EC 1.4.9.1). Catalysed by methylamine dehydrogenase light chain: MadB (OHA_1_02005); methylamine dehydrogenase heavy chain: MadA (OHA_1_02008).
* 5,6,7,8-Tetrahydromethanopterin + Formaldehyde <=> 5,10-Methylenetetrahydromethanopterin. 5,6,7,8-Tetrahydromethanopterin + Formaldehyde <=> 5,10-Methylenetetrahydromethanopterin + H2O (R08058, EC 4.2.1.147). Catalysed by 5,6,7,8-tetrahydromethanopterin hydro-lyase: fae (OHA_1_02036).
* Methylamine <=> N-Methyl-L-glutamate. Methylamine + L-Glutamate <=> Ammonia + N-Methyl-L-glutamate (R01586, EC 2.1.1.21). Catalysed by methylamine---glutamate N-methyltransferase subunit A: glmS_2 (OHA_1_03150); methylamine---glutamate N-methyltransferase subunit B: OHA_1_03151; methylamine---glutamate N-methyltransferase subunit C: gltA_2 (OHA_1_03152).
* N-Methyl-L-glutamate <=> Formaldehyde. N-Methyl-L-glutamate + Acceptor + H2O <=> L-Glutamate + Formaldehyde + Reduced acceptor (R00609, EC 1.5.99.5). Catalysed by methylglutamate dehydrogenase subunit A: soxB_1 (OHA_1_03147); methylglutamate dehydrogenase subunit B: OHA_1_03146; methylglutamate dehydrogenase subunit C: gcvT_3 (OHA_1_03145); methylglutamate dehydrogenase subunit D: OHA_1_03144.
* Dimethylamine <=> Methylamine. Dimethylamine + H2O + Electron-transferring flavoprotein <=> Methylamine + Formaldehyde + Reduced electron-transferring flavoprotein (R01588, EC 1.5.8.1). Catalysed by dimethylamine/trimethylamine dehydrogenase: tmd_1 (OHA_1_00468), tmd_2 (OHA_1_00478).
* Trimethylamine <=> Dimethylamine. Trimethylamine + H2O + Electron-transferring flavoprotein <=> Dimethylamine + Formaldehyde + Reduced electron-transferring flavoprotein (R02511, EC 1.5.8.2). Catalysed by dimethylamine/trimethylamine dehydrogenase: tmd_1, tmd_2.
* D-Galacturonate <=> D-Galactaro-1,5-lactone. D-Galacturonate + NAD+ <=> D-Galactaro-1,5-lactone + NADH + H+ (R10841, EC 1.1.1.203). Catalysed by uronate dehydrogenase: OHA_1_01708.
* Molybdoenzyme molybdenum cofactor <=> Guanylyl molybdenum cofactor. Molybdoenzyme molybdenum cofactor + GTP <=> Guanylyl molybdenum cofactor + Diphosphate (R11581, EC 2.7.7.77). Catalysed by molybdenum cofactor guanylyltransferase: mobA (OHA_1_01434).
* Molybdoenzyme molybdenum cofactor <=> Cytidylyl molybdenum cofactor. Molybdoenzyme molybdenum cofactor + CTP <=> Cytidylyl molybdenum cofactor + Diphosphate (R11582, EC 2.7.7.76). Catalysed by molybdenum cofactor cytidylyltransferase: nboR (OHA_1_03279).
* 5-Oxoproline <=> L-Glutamate. ATP + 5-Oxoproline + 2 H2O <=> ADP + Orthophosphate + L-Glutamate (R00251, EC 3.5.2.9). Catalysed by 5-oxoprolinase (ATP-hydrolysing): apc3_2 (OHA_1_02369); 5-oxoprolinase (ATP-hydrolysing) subunit A: OHA_1_00694.
* Propanoate <=> Propanoyl-CoA. ATP + Propanoate + CoA <=> AMP + Diphosphate + Propanoyl-CoA (R00925, EC 6.2.1.1, 6.2.1.17). Catalysed by acetyl-CoA synthetase: acsA_2, acs; propionyl-CoA synthetase: acsA_4 (OHA_1_03645).
* Propanoate <=> Propanoyl phosphate. ATP + Propanoate <=> ADP + Propanoyl phosphate (R01353, EC 2.7.2.1). Catalysed by acetate kinase: ackA.
* D-Tagatose 6-phosphate <=> D-Tagatose 1,6-bisphosphate. D-Tagatose 6-phosphate + ATP <=> D-Tagatose 1,6-bisphosphate + ADP (R03236, EC 2.7.1.11). Catalysed by 6-phosphofructokinase 2: pfkB.
* D-Tagatose 6-phosphate <=> D-Tagatose 1,6-bisphosphate. CTP + D-Tagatose 6-phosphate <=> CDP + D-Tagatose 1,6-bisphosphate (R03237, EC 2.7.1.11). Catalysed by 6-phosphofructokinase 2: pfkB.
* D-Tagatose 6-phosphate <=> D-Tagatose 1,6-bisphosphate. UTP + D-Tagatose 6-phosphate <=> UDP + D-Tagatose 1,6-bisphosphate (R03238, EC 2.7.1.11). Catalysed by 6-phosphofructokinase 2: pfkB.
* D-Tagatose 6-phosphate <=> D-Tagatose 1,6-bisphosphate. ITP + D-Tagatose 6-phosphate <=> IDP + D-Tagatose 1,6-bisphosphate (R03239, EC 2.7.1.11). Catalysed by 6-phosphofructokinase 2: pfkB.
* D-Tagatose 6-phosphate <=> D-Fructose 6-phosphate (R11623, EC 5.1.3.40). Catalysed by D-tagatose 6-phosphate 4-epimerase: gatZ (OHA_1_03642).
* myo-Inositol 4-phosphate <=> myo-Inositol. myo-Inositol 4-phosphate + H2O <=> myo-Inositol + Orthophosphate (R01186, EC 3.1.3.25). Catalysed by myo-inositol-1(or 4)-monophosphatase: hisN_1, suhB_2, suhB_3.
* Glycerone <=> Glycerone phosphate. Phosphoenolpyruvate + Glycerone <=> Pyruvate + Glycerone phosphate (R01012, EC 2.7.1.121). Catalysed by phosphoenolpyruvate---glycerone phosphotransferase subunit DhaK: dhaK (OHA_1_02330); phosphoenolpyruvate---glycerone phosphotransferase subunit DhaL: dhaL (OHA_1_02325); phosphoenolpyruvate---glycerone phosphotransferase subunit DhaM: dhaM (OHA_1_02326).
* 4-Aminobutyraldehyde <=> 4-Aminobutanoate. 4-Aminobutyraldehyde + NADP+ + H2O <=> 4-Aminobutanoate + NADPH + H+ (R01986, EC 1.2.1.3). Catalysed by aldehyde dehydrogenase (NAD+): ald_1, ald_3.
* 4-Aminobutyraldehyde <=> 4-Aminobutanoate. 4-Aminobutyraldehyde + NAD+ + H2O <=> 4-Aminobutanoate + NADH + H+ (R02549, EC 1.2.1.19, 1.2.1.3). Catalysed by aldehyde dehydrogenase (NAD+): ald_1, ald_3; aminobutyraldehyde dehydrogenase: prr.
* Putrescine <=> 4-Aminobutyraldehyde. Putrescine + Pyruvate <=> 4-Aminobutyraldehyde + L-Alanine (R08714, EC 2.6.1.113). Catalysed by putrescine---pyruvate transaminase: tpa (OHA_1_01090), OHA_1_03943.
* 5-Hydroxy-N-formylkynurenine <=> 5-Hydroxykynurenine. 5-Hydroxy-N-formylkynurenine + H2O <=> 5-Hydroxykynurenine + Formate (R04911, EC 3.5.1.9). Catalysed by arylformamidase: OHA_1_02684.
* 3,4-Dihydroxymandelaldehyde <=> 3,4-Dihydroxyphenylethyleneglycol. 3,4-Dihydroxyphenylethyleneglycol + NAD+ <=> 3,4-Dihydroxymandelaldehyde + NADH + H+ (R04880, EC 1.1.1.1). Catalysed by alcohol dehydrogenase, propanol-preferring: adhC.
* Creatinine <=> Creatine. Creatinine + H2O <=> Creatine (R01884, EC 3.5.2.10). Catalysed by creatinine amidohydrolase: crnA_1 (OHA_1_01337), crnA_2 (OHA_1_02817).
* Creatinine <=> N-Methylhydantoin. Creatinine + H2O <=> N-Methylhydantoin + Ammonia (R02922, EC 3.5.4.21). Catalysed by cytosine/creatinine deaminase: codA_1, codA_2, codA.
* N-Methylhydantoin <=> N-Carbamoylsarcosine. ATP + N-Methylhydantoin + 2 H2O <=> ADP + Orthophosphate + N-Carbamoylsarcosine (R03187, EC 3.5.2.14). Catalysed by N-methylhydantoinase A: apc3_1 (OHA_1_00785), apc3 (OHA_2_00059); N-methylhydantoinase B: apc4 (OHA_1_00786), apc4 (OHA_2_00058).
* L-Glutamate 5-semialdehyde <=> L-Glutamate. L-Glutamate 5-semialdehyde + NAD+ + H2O <=> L-Glutamate + NADH + H+ (R00245, EC 1.2.1.88). Catalysed by RHH-type transcriptional regulator, proline utilization regulon repressor / proline dehydrogenase / delta 1-pyrroline-5-carboxylate dehydrogenase: putA.
* 3'-Phosphoadenylyl sulfate <=> Adenylyl sulfate. 3'-Phosphoadenylyl sulfate + H2O <=> Adenylyl sulfate + Orthophosphate (R00508, EC 3.1.3.7). Catalysed by 3'(2'), 5'-bisphosphate nucleotidase: cysQ (OHA_1_00071).
* Galactitol <=> D-Tagatose. Galactitol + NAD+ <=> D-Tagatose + NADH + H+ (R02928, EC 1.1.1.16). Catalysed by galactitol 2-dehydrogenase / sorbitol dehydrogenase: polS_1 (OHA_1_03301), polS_2 (OHA_1_03635), fabG (OHA_2_00047).
* D-Tagatose <=> D-Tagatose 6-phosphate. ATP + D-Tagatose <=> ADP + D-Tagatose 6-phosphate (R02927, EC 2.7.1.101). Catalysed by tagatose kinase: kdgK_3 (OHA_1_03641).
* D-Galactose <=> D-Galactonate. D-Galactose + Oxygen + H2O <=> D-Galactonate + Hydrogen peroxide (R01098, EC 1.1.3.9). Catalysed by galactose oxidase: OHA_1_00950.
* sn-Glycerol 3-phosphate <=> Glycerone phosphate. sn-Glycerol 3-phosphate + NAD+ <=> Glycerone phosphate + NADH + H+ (R00842, EC 1.1.1.94). Catalysed by glycerol-3-phosphate dehydrogenase (NAD(P)+): gpsA (OHA_1_03082).
* sn-Glycerol 3-phosphate <=> Glycerone phosphate. sn-Glycerol 3-phosphate + NADP+ <=> Glycerone phosphate + NADPH + H+ (R00844, EC 1.1.1.94). Catalysed by glycerol-3-phosphate dehydrogenase (NAD(P)+): gpsA.
* sn-Glycerol 3-phosphate <=> Glycerol. ATP + Glycerol <=> ADP + sn-Glycerol 3-phosphate (R00847, EC 2.7.1.30). Catalysed by glycerol kinase: glpK (OHA_1_03421).
* sn-Glycerol 3-phosphate <=> Glycerone phosphate. sn-Glycerol 3-phosphate + FAD <=> Glycerone phosphate + FADH2 (R00848, EC 1.1.5.3). Catalysed by glycerol-3-phosphate dehydrogenase: glpD_1 (OHA_1_03414), glpD_2 (OHA_1_03621), glpD (OHA_2_00107).
* sn-Glycerol 3-phosphate <=> 1-Acyl-sn-glycerol 3-phosphate. Acyl phosphate + sn-Glycerol 3-phosphate <=> 1-Acyl-sn-glycerol 3-phosphate + Orthophosphate (R12241, EC 2.3.1.275). Catalysed by acyl phosphate:glycerol-3-phosphate acyltransferase: plsY (OHA_1_01060).
* 1,2-Diacyl-sn-glycerol <=> Phosphatidate. ATP + 1,2-Diacyl-sn-glycerol <=> ADP + Phosphatidate (R02240, EC 2.7.1.107). Catalysed by diacylglycerol kinase (ATP): dagK (OHA_1_01824).
* N-Acetyl-D-glucosamine 6-phosphate <=> D-Glucosamine 6-phosphate. N-Acetyl-D-glucosamine 6-phosphate + H2O <=> D-Glucosamine 6-phosphate + Acetate (R02059, EC 3.5.1.25). Catalysed by N-acetylglucosamine-6-phosphate deacetylase: nagA (OHA_1_02080).
* Phytic acid <=> D-myo-Inositol 1,2,4,5,6-pentakisphosphate. Phytic acid + H2O <=> D-myo-Inositol 1,2,4,5,6-pentakisphosphate + Orthophosphate (R03371, EC 3.1.3.8). Catalysed by 3-phytase: phyC (OHA_1_02105).
* CDP-diacylglycerol + Phosphatidylglycerol <=> Cardiolipin. Phosphatidylglycerol + CDP-diacylglycerol <=> Cardiolipin + CMP (R02030, EC 2.7.8.41). Catalysed by cardiolipin synthase (CMP-forming): pgsA2 (OHA_1_00211), pgsA (OHA_1_02346).
* D-Glucose 6-phosphate <=> D-Glucose. ATP + D-Glucose <=> ADP + D-Glucose 6-phosphate (R00299, EC 2.7.1.2). Catalysed by glucokinase: glk; glucokinase: glkA_2.
* D-Glucose 6-phosphate <=> D-Fructose 6-phosphate (R00771, EC 5.3.1.9). Catalysed by glucose-6-phosphate isomerase: pgi.
* D-Glucose 6-phosphate <=> 1D-myo-Inositol 3-phosphate (R07324, EC 5.5.1.4). Catalysed by myo-inositol-1-phosphate synthase: ino1 (OHA_1_01504).
* D-Ornithine <=> 5-Amino-2-oxopentanoic acid. D-Ornithine + 2-Oxo acid <=> 5-Amino-2-oxopentanoic acid + D-Amino acid (R02459, EC 2.6.1.21). Catalysed by D-alanine transaminase: dat_1.
* Glutathione <=> Cys-Gly. Glutathione + H2O <=> Cys-Gly + L-Glutamate (R00494, EC 3.4.19.13). Catalysed by gamma-glutamyltranspeptidase / glutathione hydrolase: ywrD (OHA_1_01561).
* Cys-Gly <=> Glycine + L-Cysteine. Cys-Gly + H2O <=> L-Cysteine + Glycine (R00899, EC 3.4.11.1, 3.4.11.2). Catalysed by leucyl aminopeptidase: pepA_1 (OHA_1_00870), pepA_2 (OHA_1_02470); aminopeptidase N: pepN_2 (OHA_1_01610).
* Glutathione <=> (5-L-Glutamyl)-L-amino acid. Glutathione + L-Amino acid <=> Cys-Gly + (5-L-Glutamyl)-L-amino acid (R01262, EC 2.3.2.2). Catalysed by gamma-glutamyltranspeptidase / glutathione hydrolase: ywrD.
* Glutathione <=> R-S-Glutathione. RX + Glutathione <=> Halide + R-S-Glutathione (R03522, EC 2.5.1.18). Catalysed by glutathione S-transferase: gstB_1 (OHA_1_00340), dcmA (OHA_1_01059), gst (OHA_1_01193), yibF (OHA_1_02200), OHA_1_02842, OHA_1_03315, yfcG_2 (OHA_1_03349), gstB_3 (OHA_1_03870).
* R-S-Glutathione <=> R-S-Cysteinylglycine. R-S-Glutathione + H2O <=> R-S-Cysteinylglycine + L-Glutamate (R03916, EC 2.3.2.2). Catalysed by gamma-glutamyltranspeptidase / glutathione hydrolase: ywrD.
* R-S-Cysteinylglycine <=> S-Substituted L-cysteine. R-S-Cysteinylglycine + H2O <=> S-Substituted L-cysteine + Glycine (R04951, EC 3.4.11.1, 3.4.11.2). Catalysed by leucyl aminopeptidase: pepA_1, pepA_2; aminopeptidase N: pepN_2.
* Glutathione disulfide <=> Glutathione. 2 Glutathione + NADP+ <=> Glutathione disulfide + NADPH + H+ (R00115, EC 1.8.1.7). Catalysed by glutathione reductase (NADPH): garB (OHA_1_01395).
* Glutathione <=> 5-Oxoproline + Cys-Gly. Glutathione <=> Cys-Gly + 5-Oxoproline (R11861, EC 4.3.2.7). Catalysed by glutathione-specific gamma-glutamylcyclotransferase: OHA_1_02737.
* Glutathione disulfide <=> Glutathione. 2 Glutathione + ROOH <=> Glutathione disulfide + H2O + ROH (R12578, EC 1.11.1.27). Catalysed by glutaredoxin/glutathione-dependent peroxiredoxin: garA (OHA_1_01825).
* L-Fuculose 1-phosphate <=> Glycerone phosphate. L-Fuculose 1-phosphate <=> Glycerone phosphate + (S)-Lactaldehyde (R02262, EC 4.1.2.17). Catalysed by L-fuculose-phosphate aldolase: fucA.
* L-Fucose <=> L-Fucono-1,5-lactone. L-Fucose + NAD+ <=> L-Fucono-1,5-lactone + NADH + H+ (R08926, EC 1.1.1.122). Catalysed by D-threo-aldose 1-dehydrogenase: fdh, pld1_1, pld1_2.
* Peptide <=> L-Proline. Peptide + H2O <=> L-Proline + Peptide (R00135, EC 3.4.11.5). Catalysed by proline iminopeptidase: pip (OHA_1_00376).
* 4-Hydroxy-2-oxoglutarate <=> Glyoxylate. 4-Hydroxy-2-oxoglutarate <=> Pyruvate + Glyoxylate (R00470, EC 4.1.3.42). Catalysed by 2-dehydro-3-deoxyphosphogluconate aldolase / (4S)-4-hydroxy-2-oxoglutarate aldolase: eda.
* Formamide <=> Ammonia. Formamide + H2O <=> Formate + Ammonia (R00524, EC 3.5.1.49). Catalysed by formamidase: amiF (OHA_1_04332).
* Nitrile <=> Ammonia. Nitrile + 2 H2O <=> Carboxylate + Ammonia (R00540, EC 3.5.5.1). Catalysed by nitrilase: nitA.
* L-Asparagine <=> L-Aspartate. ATP + L-Aspartate + L-Glutamine + H2O <=> AMP + Diphosphate + L-Asparagine + L-Glutamate (R00578, EC 6.3.5.4). Catalysed by asparagine synthase (glutamine-hydrolysing): asnB_1 (OHA_1_00108), asnB_2 (OHA_1_00178), asnH (OHA_1_00596), asnO_1 (OHA_1_01583), asnO_2 (OHA_1_01810), asnB_3 (OHA_1_02512), asnO_3 (OHA_1_03859).
* ITP <=> IMP. ITP + H2O <=> IMP + Diphosphate (R00720, EC 3.6.1.66). Catalysed by XTP/dITP diphosphohydrolase: OHA_1_03585; nucleoside triphosphate diphosphatase: mazG.
* ITP <=> IDP. ATP + IDP <=> ADP + ITP (R00722, EC 2.7.4.6). Catalysed by nucleoside-diphosphate kinase: ndk.
* Ethanol <=> Acetaldehyde. Ethanol + NAD+ <=> Acetaldehyde + NADH + H+ (R00754, EC 1.1.1.1). Catalysed by alcohol dehydrogenase, propanol-preferring: adhC; alcohol / (R,R)-butanediol / aldehyde dehydrogenase: adh_1.
* Mannitol <=> D-Fructose. Mannitol + NAD+ <=> D-Fructose + NADH + H+ (R00868, EC 1.1.1.67). Catalysed by mannitol 2-dehydrogenase: mtlK_2 (OHA_1_03634).
* D-Sorbitol <=> D-Fructose. D-Sorbitol + NAD+ <=> D-Fructose + NADH + H+ (R00875, EC 1.1.1.14, 1.1.1.-). Catalysed by L-iditol 2-dehydrogenase: gutB_2; galactitol 2-dehydrogenase / sorbitol dehydrogenase: polS_1, polS_2, fabG.
* D-Ribose <=> D-Ribose 5-phosphate. ATP + D-Ribose <=> ADP + D-Ribose 5-phosphate (R01051, EC 2.7.1.15). Catalysed by ribokinase: rbsK_1 (OHA_1_00147), rbsK_2 (OHA_1_02378).

The pathway described above: Metabolic pathways - Pleomorphomonas sp. SM30
KEGG pathway pleo01100
